Exchange and demand reactions in Staphylococcus aureus subsp. aureus JH1
Subsystem of 359787.11 (emmamglass/PATHGENN), a genome-scale metabolic model of Staphylococcus aureus subsp. aureus JH1. It holds 50 reactions.

Boundary reactions, extracellular, both ways: Fe2+; Mg; Trithionate; Deoxyguanosine; BIOT; L-Tryptophan; Riboflavin; Deoxycytidine; L-Phenylalanine; Phosphate; Mn2+; Pyridoxol; Oxaloacetate; Citrate; Folate; K+; PAN; Co2+; L-Proline; Cl-; Deoxyadenosine; Nicotinamide; Thiamin; Nitrate; L-Tyrosine; L-Leucine; Thyminose; Ca2+; Na+; L-Methionine; L-Valine; H2O; H+; Nitrite; Ubiquinol-8; L-Alanine; L-Arginine; L-Asparagine; L-Aspartate; L-Cysteine; L-Glutamine; L-Glutamate; Glycine; L-Histidine; L-Isoleucine; L-Lysine; L-Serine; L-Threonine; D-Glucose.
Boundary reactions, cytosol, leaves the system: Biomass.